One subsystem of Th17_SpecificModel_matlab (HelikarLab/COMO), a genome-scale metabolic model of Homo sapiens: 22 reactions and 8 genes.

1. Acetylornithine deacetylase, EC 3.5.1.16
   N(2)-Acetyl-L-Ornithine + Water → Acetate + Ornithine  (cytoplasm)
   Genes: ACY1

2. Ornithine Decarboxylase, EC 4.1.1.17
   Proton + Ornithine → Carbon Dioxide + Putrescine  (cytoplasm)
   Genes: ODC1
   Note: JLR- added proton to balance

3. Spermidine synthase, EC 2.5.1.16
   S-Adenosylmethioninamine + Putrescine → 5-Methylthioadenosine + Proton + Spermidine  (cytoplasm)
   Genes: SRM

4. RE1234C, EC 2.3.1.57
   Acetyl Coenzyme A + Spermidine ⇌ N(1)-Acetylspermidine + Coenzyme A + Proton  (cytoplasm)
   Note: IT - fixed proton

5. RE1235C
   Acetyl Coenzyme A + Spermidine ⇌ Coenzyme A + Proton + N(8)-Acetylspermidine  (cytoplasm)
   Note: IT - fixed proton

6. Deoxyhypusine Synthase, EC 2.5.1.46
   Nicotinamide Adenine Dinucleotide + Spermidine ⇌ Dehydrospermidine + Proton + Nicotinamide Adenine Dinucleotide - Reduced  (cytoplasm)

7. Deoxyhypusine Synthase, EC 2.5.1.46
   Dehydrospermidine ⇌ Trimethylenediaminium + 1-Pyrroline  (cytoplasm)

8. RE0691, EC 2.6.1.82
   4-Aminobutanal ⇌ 1-Pyrroline + Water  (cytoplasm)

9. Spermine synthase, EC 2.5.1.22
   S-Adenosylmethioninamine + Spermidine → 5-Methylthioadenosine + Proton + Spermine  (cytoplasm)
   Genes: SMS or SRM

10. Creatine transport to/from mitochondria via diffusion
   Creatine [cytoplasm] → Creatine [mitochondrion]

11. L-glutamate 5-semialdehyde dehydratase (spontaneous), EC 2.4.1.38
   L-Glutamate 5-Semialdehyde → 1-Pyrroline-5-Carboxylate + Water + Proton  (cytoplasm)
   Note: Needed in L-proline biosynthesis

12. Phosphocreatine transport to/from mitochondria via diffusion
   Phosphocreatine [mitochondrion] → Phosphocreatine [cytoplasm]

13. Creatinine synthase
   Phosphocreatine → Creatinine + Orthophosphate  (cytoplasm)

14. L-Glutamine:pyruvate aminotransferase Glutamate metabolism EC:2.6.1.15
   L-Glutamine + Pyruvate → 2-Oxoglutaramate + L-Alanine  (cytoplasm)

15. 2-Oxoglutaramate amidohydrolase Glutamate metabolism EC:3.5.1.3
   2-Oxoglutaramate + Water → 2-Oxoglutarate + Ammonium  (cytoplasm)
   Genes: NIT2

16. Alanine Transaminase, EC 2.6.1.2
   (S)-2-Aminobutanoate + 2-Oxoglutarate ⇌ 2-Oxobutanoate + L-Glutamate  (cytoplasm)

17. L-Glutamine:pyruvate aminotransferase Glutamate metabolism EC:2.6.1.15
   L-Glutamine + Pyruvate → 2-Oxoglutaramate + L-Alanine  (mitochondrion)

18. 2-Oxoglutaramate amidohydrolase Glutamate metabolism EC:3.5.1.3
   2-Oxoglutaramate + Water → 2-Oxoglutarate + Ammonium  (mitochondrion)
   Genes: NIT2

19. L-Ornithine:2-oxo-acid aminotransferase, EC 2.6.1.13
   2-Oxoglutarate + Ornithine ⇌ L-Glutamate 5-Semialdehyde + L-Glutamate  (mitochondrion)
   Genes: OAT
   Note: kh 1/7/03 SAB m

20. Glutamate 5-kinase (m), EC 2.7.2.11
   Adenosine Triphosphate + L-Glutamate → Adenosine Diphosphate + L-Glutamate 5-Phosphate  (mitochondrion)
   Genes: ALDH18A1

21. Glutamate-5-semialdehyde dehydrogenase, mitochondria, EC 1.2.1.41
   L-Glutamate 5-Phosphate + Proton + Nicotinamide Adenine Dinucleotide Phosphate - Reduced → L-Glutamate 5-Semialdehyde + Nicotinamide Adenine Dinucleotide Phosphate + Orthophosphate  (mitochondrion)
   Genes: ALDH18A1
   Note: SAB m TDV: name change from G5SDm

22. Sarcosine dehydrogenase (m), EC 1.5.99.2
   Flavin Adenine Dinucleotide Oxidized + Sarcosine + 5,6,7,8-Tetrahydrofolate → Flavin Adenine Dinucleotide Reduced + Glycine + 5,10-Methylenetetrahydrofolate  (mitochondrion)
   Genes: SARDH
   Note: SAB EC # is questionable overall reaction is questionable

Genes: ACY1, ALDH18A1, ODC1, OAT, NIT2, SARDH, SRM, SMS

Subsystem: Urea cycle